Glycolysis / Gluconeogenesis in [Ruminococcus] sp. Marseille-P328 & Blautia sp. 2789STDY5608844 & sp. 2789STDY5608844 (metagenomic species pangenome msp_0208)
Subsystem of Gut microbiome atlas model msp_0208, a genome-scale metabolic model of [Ruminococcus] sp. Marseille-P328 & Blautia sp. 2789STDY5608844 & sp. 2789STDY5608844 (metagenomic species pangenome msp_0208). It holds 19 reactions.
The model file names no subsystems; reactions are grouped by the subsystem or pathway that their identifiers have in BiGG, VMH, KEGG or MetaCyc, so a group may be only a fragment of its pathway.

- ATP + Oxaloacetate + H+ => ADP + CO2 + Phosphoenolpyruvate in the cytosol. ATP:oxaloacetate carboxy-lyase (transphosphorylating) (EC 4.1.1.49), no gene assigned.
- ADP + Phosphoenolpyruvate => ATP + Pyruvate in the cytosol. ATP:pyruvate O2-phosphotransferase (EC 2.7.1.40), no gene assigned.
- Pyruvate + TPP + H+ => CO2 + 2-Hydroxyethyl-ThPP in the cytosol. pyruvate:thiamin diphosphate acetaldehydetransferase (EC 1.2.4.1, 2.2.1.6, 4.1.1.1), no gene assigned.
- NADH + Pyruvate + H+ => NAD + L-Lactate in the cytosol. (S)-Lactate:NAD+ oxidoreductase (EC 1.1.1.27), no gene assigned.
- CoA + Pyruvate + 2 Oxidizedferredoxin => CO2 + Acetyl-CoA + 2 H+ + 2 Reducedferredoxin in the cytosol. pyruvate:ferredoxin 2-oxidoreductase (CoA-acetylating) (EC 1.2.7.1), no gene assigned.
- Acetyl-CoA + Dihydrolipoamide <=> CoA + S-Acetyldihydrolipoamide in the cytosol. acetyl-CoA:enzyme N6-(dihydrolipoyl)lysine S-acetyltransferase (EC 2.3.1.12), no gene assigned.
- 2-Phospho-D-glycerate <=> H2O + Phosphoenolpyruvate in the cytosol. 2-Phospho-D-glycerate hydro-lyase (EC 4.2.1.11), no gene assigned.
- NADP + Ethanol <=> NADPH + H+ + Acetaldehyde in the cytosol. Ethanol:NADP+ oxidoreductase (EC 1.1.1.2, 1.1.1.71), no gene assigned.
- H2O + NAD + Acetaldehyde => NADH + Acetate + 2 H+ in the cytosol. Acetaldehyde:NAD+ oxidoreductase (EC 1.2.1.3, 1.2.1.5), no gene assigned.
- NAD + Ethanol <=> NADH + H+ + Acetaldehyde in the cytosol. Ethanol:NAD+ oxidoreductase (EC 1.1.1.1, 1.1.1.71), no gene assigned.
- Glucose-1-phosphate <=> D-glucose-6-phosphate in the cytosol. alpha-D-Glucose 1-phosphate 1,6-phosphomutase (EC 5.4.2.2, 5.4.2.5), no gene assigned.
- D-glucose-6-phosphate <=> beta-D-Glucose 6-phosphate in the cytosol. alpha-D-Glucose 6-phosphate ketol-isomerase (EC 5.1.3.15, 5.3.1.9), no gene assigned.
- beta-D-Glucose 6-phosphate <=> D-fructose-6-phosphate in the cytosol. beta-D-Glucose 6-phosphate ketol-isomerase (EC 5.3.1.9), no gene assigned.
- Glyceraldehyde3-phosphate <=> Glycerone-phosphate in the cytosol. D-Glyceraldehyde-3-phosphate ketol-isomerase (EC 5.3.1.1), no gene assigned.
- NAD + Phosphate + Glyceraldehyde3-phosphate <=> NADH + 1,3-Bisphospho-D-glycerate in the cytosol. D-Glyceraldehyde-3-phosphate:NAD+ oxidoreductase(phosphorylating) (EC 1.2.1.12, 1.2.1.13, 1.2.1.59), no gene assigned.
- ADP + 1,3-Bisphospho-D-glycerate => ATP + H+ + 3-Phosphoglycerate in the cytosol. ATP:3-phospho-D-glycerate 1-phosphotransferase (EC 2.7.2.3), no gene assigned.
- 2-Phospho-D-glycerate <=> 3-Phosphoglycerate in the cytosol. 2-Phospho-D-glycerate 2,3-phosphomutase (EC 5.4.2.1, 5.4.2.4), no gene assigned.
- D-Glucose <=> beta-D-Glucose in the cytosol. alpha-D-Glucose 1-epimerase (EC 5.1.3.3), no gene assigned.
- ATP + beta-D-Glucose => ADP + beta-D-Glucose 6-phosphate in the cytosol. ATP:D-glucose 6-phosphotransferase (EC 2.7.1.1, 2.7.1.2), no gene assigned.